KBase model GCF_000284095.1: Thiamine metabolism
Organism: Selenomonas ruminantium subsp. lactilytica TAM6421
6 reactions and 5 genes.
The model file names no subsystems; reactions are grouped by the subsystem or pathway that their identifiers have in BiGG, VMH, KEGG or MetaCyc, so a group may be only a fragment of its pathway.

- ATP + Toxopyrimidine <-> ADP + H+ + 4-Amino-5-phosphomethyl-2-methylpyrimidine in the cytosol. ATP:4-amino-5-hydroxymethyl-2-methylpyrimidine 5-phosphotransferase (EC 2.7.1.49), encoded by SELR_RS12380.
- ATP + H+ + 4-Amino-5-phosphomethyl-2-methylpyrimidine <-> ADP + 4-Amino-2-methyl-5-diphosphomethylpyrimidine in the cytosol. ATP:4-amino-2-methyl-5-phosphomethylpyrimidine phosphotransferase (EC 2.7.4.7), encoded by SELR_RS12380.
- 4-Methyl-5--2-phosphoethyl-thiazole + 4-Amino-2-methyl-5-diphosphomethylpyrimidine -> PPi + Thiamine phosphate in the cytosol. 2-methyl-4-amino-5-hydroxymethylpyrimidine-diphosphate:4-methyl-5-(2-phosphoethyl)-thiazole 2-methyl-4-aminopyridine-5-methenyltransferase (EC 2.5.1.3), no gene assigned.
- ATP + H+ + Thiamine phosphate -> ADP + TPP in the cytosol. ATP:thiamin-phosphate phosphotransferase (EC 2.7.4.16), no gene assigned.
- ATP + Thiamin <-> AMP + TPP + H+ in the cytosol. ATP:thiamine diphosphotransferase (EC 2.7.6.2), encoded by SELR_RS04950.
- Pyruvate + H+ + Glyceraldehyde3-phosphate -> CO2 + 1-deoxy-D-xylulose5-phosphate in the cytosol. 1-Deoxy-D-xylulose-5-phosphate pyruvate-lyase (carboxylating) (EC 2.2.1.7), encoded by SELR_RS14650 and SELR_RS15875 and SELR_RS06225.

Genes: SELR_RS12380, SELR_RS04950, SELR_RS14650, SELR_RS15875, SELR_RS06225